Methane metabolism in Enterococcus mundtii
Subsystem of 53346.53 (emmamglass/PATHGENN), a genome-scale metabolic model of Enterococcus mundtii. It holds 8 reactions and 13 genes.
The model file names no subsystems; reactions are grouped by the subsystem or pathway that their identifiers have in BiGG, VMH, KEGG or MetaCyc, so a group may be only a fragment of its pathway.
The model names genes by KEGG entries, such as emu:EMQU_0525. These are probably homologs, not this organism's own genes.

- S-(Hydroxymethyl)glutathione + NAD ⇌ NADH + H+ + S-Formylglutathione in the cytosol. RXN-2962 (EC 1.-.-.-, 1.1.1.284), encoded by emu:EMQU_0525 or emu:EMQU_0315.
- S-Formylglutathione + H2O ⇌ GSH + Formate + H+ in the cytosol. S-FORMYLGLUTATHIONE-HYDROLASE-RXN (EC 3.1.2.12), encoded by pgi:PG_0425 or emu:EMQU_0526.
- D-arabino-6-Phospho-hex-3-ulose ⇌ D-fructose-6-phosphate in the cytosol. D-Arabino-Hex-3-Ulose-6-Phosphate Isomerase (EC 5.3.1.27), encoded by mew:MSWAN_0109.
- H2O + D-fructose-1,6-bisphosphate ⇌ Phosphate + D-fructose-6-phosphate in the cytosol. Fructose-1,6-Bisphosphatase, Putative / D-Fructose-1,6-Bisphosphate 1-Phosphohydrolase, Putative / Fbpase, Putative (EC 3.1.3.11), encoded by emu:EMQU_2039.
- ATP + D-fructose-6-phosphate ⇌ ADP + H+ + D-fructose-1,6-bisphosphate in the cytosol. Phosphofructokinase (EC 2.7.1.11), encoded by emu:EMQU_1665 or emu:EMQU_1003.
- Glycerone-phosphate + Glyceraldehyde3-phosphate ⇌ D-fructose-1,6-bisphosphate in the cytosol. Fructose-Bisphosphate Aldolase, Putative (EC 4.1.2.13), encoded by emu:EMQU_0289 or emu:EMQU_0715.
- H4MPT + L-Serine ⇌ 5,10-Methylenetetrahydromethanopterin + H2O + Glycine in the cytosol. 5,10-methylenetetrahydromethanopterin:glycine hydroxymethyltransferase (EC 2.1.2.-, 2.1.2.1), encoded by aji:C0Z10_10315 or emu:EMQU_2351.
- 7,8-didemethyl-8-hydroxy-5-deazariboflavin + lactyl-(2)-diphospho-(5')-guanosine → 10-[(2S,3S,4R)-5-{[(1S)-1-carboxylatoethyl phosphonato]oxy}-2,3,4-trihydroxypentyl]-8-hydroxy- 2,4-dioxo-2H,3H,4H,10H-pyrimido[4,5-b]quinolin-3-ide + H+ + GMP in the cytosol. (2S)-Lactyl-2-Diphospho-5'-Guanosine:7,8-Didemethyl-8-Hydroxy-5-Deazariboflavin Lactylphosphotransferase (EC 2.7.8.28), encoded by gah:GAH_01892.

Genes: emu:EMQU_2039, pgi:PG_0425, emu:EMQU_0526, emu:EMQU_0525, emu:EMQU_0315, mew:MSWAN_0109, aji:C0Z10_10315, emu:EMQU_2351, emu:EMQU_0289, emu:EMQU_0715, emu:EMQU_1665, emu:EMQU_1003, gah:GAH_01892